One subsystem of 1249656.3 (emmamglass/Bacterial_Pathogens_GENRE_Database), a genome-scale metabolic model of Ehrlichia chaffeensis str. Wakulla: 8 reactions and 8 genes.
The model file names no subsystems; reactions are grouped by the subsystem or pathway that their identifiers have in BiGG, VMH, KEGG or MetaCyc, so a group may be only a fragment of its pathway.
The model names genes by KEGG entries, such as echw:ECHWAK_0732. These are probably homologs, not this organism's own genes.

1. ATP:carbamate phosphotransferase, EC 2.7.2.2
   Carbamate + ATP <=> ADP + Carbamoylphosphate  (cytosol)
   Genes: echw:ECHWAK_0732 or echa:ECHHL_0438 or haxi:HAALTHF_04080n

2. ethylnitronate:oxygen 2-oxidoreductase (nitrite-forming), EC 1.13.12.16
   Ethylnitronate + O2 + H+ + FMNH2 <=> H2O + FMN + Acetaldehyde + Nitrite  (cytosol)
   Genes: ech:ECH_0237

3. ammonium-hydroxide:NADP+ oxidoreductase, EC 1.7.1.4
   Nitrite + 3 NADH + 4 H+ => NH4OH + H2O + 3 NAD  (cytosol)
   Genes: aprs:BI364_15200

4. ammonia:ferricytochrome-c oxidoreductase, EC 1.7.2.2
   2 H2O + NH3 + 6 Cytochrome c3+ <=> 7 H+ + Nitrite + 6 Cytochrome c2+  (cytosol)
   Genes: pdag:4362423_01339

5. Nitrite Reductase (No-Forming), EC 1.7.2.1
   H+ + Nitrite + Cytochrome c2+ <=> H2O + Cytochrome c3+ + NO  (cytosol)
   Genes: oca:OCAR_7249

6. Nitrous-Oxide:Ferricytochrome-C Oxidoreductase, EC 1.7.2.5
   2 NO + AH2 <=> Nitrous oxide + H2O + A  (cytosol)
   Genes: sdo:SD1155_09190

7. Nitric-Oxide:Oxidized Azurin Oxidoreductase, EC 1.7.2.1
   Oxidized azurin + H2O + NO <=> Reduced azurin + H+ + Nitrite  (cytosol)
   Genes: oca:OCAR_7249

8. reduced ferredoxin:dinitrogen oxidoreductase (ATP-hydrolysing), EC 1.18.6.1
   N2 + 16 H2O + 16 ATP + 8 Reducedferredoxin <=> 16 ADP + 16 Phosphate + 2 NH3 + 6 H+ + 8 Oxidizedferredoxin + H2  (cytosol)

Genes: echw:ECHWAK_0732, echa:ECHHL_0438, haxi:HAALTHF_04080n, aprs:BI364_15200, sdo:SD1155_09190, ech:ECH_0237, pdag:4362423_01339, oca:OCAR_7249

Subsystem: Nitrogen metabolism